Glutathione metabolism in Campylobacter coli 2698
Subsystem of AGORA2 Campylobacter coli 2698, a genome-scale metabolic model of Campylobacter coli 2698, version 2.01. It holds 7 reactions and 4 genes.

1. (5-L-Glutamyl)-L-amino-acid 5-glutamyltransferase (cyclizing)
   L-gamma-Glutamyl-L-amino acid ⇌ 5-oxoprolinate + L-2-Amino acid  (cytosol)
   Genes: FOC43_RS02485

2. Alanyl Aminopeptidase (Cys-Gly), EC 3.4.11.1, 3.4.11.2, 3.4.11.23, 3.4.13.-, 3.4.13.18
   L-cysteinylglycine + H2O → L-cysteine + Glycine  (cytosol)
   Genes: CCO117_RS03265 or CCO117_RS00720

3. Gamma-Glutamylcysteine Synthetase, EC 6.3.2.2
   ATP + L-cysteine + L-glutamate → ADP + gamma-L-Glutamyl-L-cysteine + H+ + phosphate  (cytosol)

4. Glutathione Synthetase, EC 6.3.2.3
   ATP + gamma-L-Glutamyl-L-cysteine + Glycine → ADP + Reduced glutathione + H+ + phosphate  (cytosol)

5. (5-L-Glutamyl)-L-Amino-Acid 5-Glutamyltransferase (Cyclizing), EC 2.3.2.4
   gamma-L-Glutamyl-L-cysteine → 5-oxoprolinate + L-cysteine  (cytosol)
   Genes: FOC43_RS02485

6. Gamma-glutamyltransferase, EC 2.3.2.2
   L-cysteinylglycine + L-glutamate → Reduced glutathione + H2O  (cytosol)

7. trypanothione:hydroperoxide oxidoreductase
   N1,N8-Bis(glutathionyl)spermidine + Hydroperoxide ⇌ H2O + ROH + Trypanothione disulfide  (cytosol)
   Genes: bcp